# De Novo Triacylglycerol Biosynthesis TG(16:0/18:0/20:3(8Z,11Z,14Z)) (SMP0089196, PW090216)

Organism: Rattus norvegicus
Category: Metabolic

## Summary
A triglyceride (TG, triacylglycerol, TAG, or triacylglyceride) is an ester derived from glycerol and three fatty acids. Triglycerides are the main constituents of body fat in humans and other animals, as well as vegetable fat. They are also present in the blood to enable the bidirectional transference of adipose fat and blood glucose from the liver, and are a major component of human skin oils (Wikipedia). De novo biosynthesis of triglycerides is also known as the phosphatidic acid pathway, and it is mainly associated with the liver and adipose tissue. All membrane-localized enzymes are coloured dark green in the image. First, dihydroxyacetone phosphate (or glycerone phosphate) from glycolysis is used by the cytosolic enzyme glycerol-3-phosphate dehydrogenase [NAD(+)] to synthesize sn-glycerol 3-phosphate. Second, the mitochondrial outer membrane enzyme glycerol-3-phosphate acyltransferase esterifies an acyl-group to the sn-1 position of sn-glycerol 3-phosphate to form 1-acyl-sn-glycerol 3-phosphate (lysophosphatidic acid or LPA). The next three steps are localized to the endoplasmic reticulum membrane. The enzyme 1-acyl-sn-glycerol-3-phosphate acyltransferase converts LPA into phosphatidic acid (1,2-diacyl-sn-glycerol 3-phosphate) by esterifying an acyl-group to the sn-2 position of the glycerol backbone. Next, magnesium-dependent phosphatidate phosphatase catalyzes the conversion of phosphatidic acid into diacylglycerol. Last, the enzyme diacylglycerol O-acyltransferase synthesizes triacylglycerol from diacylglycerol and a fatty acyl-CoA.

## Reactions
1. NADH + Dihydroxyacetone phosphate + Hydrogen Ion => NAD + Glycerol 3-phosphate; catalysed by Glycerol-3-phosphate dehydrogenase [NAD(+)], cytoplasmic (Gpd1l)
2. Palmityl-CoA + Glycerol 3-phosphate => Coenzyme A + LPA(16:0/0:0); catalysed by Glycerol-3-phosphate acyltransferase 2, mitochondrial (Gpat2)
3. Transport: LPA(16:0/0:0) [Mitochondrial Outer Membrane] => LPA(16:0/0:0) [Endoplasmic Reticulum Membrane]
4. Stearoyl-CoA + LPA(16:0/0:0) => Coenzyme A + PA(16:0/18:0); catalysed by 1-acylglycerol-3-phosphate O-acyltransferase 1
5. Water + PA(16:0/18:0) => DG(16:0/18:0/0:0) + Phosphate; catalysed by Lipin 2
6. Dihomo-gamma-Linolenoyl-CoA + DG(16:0/18:0/0:0) => Coenzyme A + TG(16:0/18:0/20:3(8Z,11Z,14Z)); catalysed by Diacylglycerol O-acyltransferase (Dgat1)

## Linked pathways
Glycolysis via Dihydroxyacetone phosphate

## Proteins
Glycerol-3-phosphate dehydrogenase [NAD(+)] (Gpd1l, D3ZAP9); Glycerol-3-phosphate acyltransferase 2, mitochondrial (Gpat2, D3ZI76); 1-acylglycerol-3-phosphate O-acyltransferase 1; Lipin 2; Diacylglycerol O-acyltransferase 1 (Dgat1, Q9ERM3)

## Metabolites
Coenzyme A; DG(16:0/18:0/0:0); Dihomo-gamma-Linolenoyl-CoA; Dihydroxyacetone phosphate; Glycerol 3-phosphate; Hydrogen Ion; LPA(16:0/0:0); NAD; NADH; PA(16:0/18:0); Palmityl-CoA; Phosphate; Stearoyl-CoA; TG(16:0/18:0/20:3(8Z,11Z,14Z)); Water